One subsystem of filtered-Reactions.tbl (DriesClose/Validation-PaRMMoSaHN), a genome-scale metabolic model of an organism or community that the file does not name: 3 reactions and 2 genes.

- ATP + D-Fructose -> H+ + ADP + D-fructose-6-phosphate in the cytosol. ATP:D-fructose 6-phosphotransferase (EC 2.7.1.4), encoded by EGBHEG_06255 or EGBHEG_12540.
- ATP + D-Fructose -> H+ + ADP + 6-O-phosphonato-beta-D-fructofuranose in the cytosol. ATP:D-fructose 6-phosphotransferase (EC 2.7.1.4), encoded by EGBHEG_06255 or EGBHEG_12540.
- ATP + FRUCTOSE -> H+ + ADP + 6-O-phosphonato-beta-D-fructofuranose in the cytosol. ATP:D-fructose 6-phosphotransferase (EC 2.7.1.4), encoded by EGBHEG_06255 or EGBHEG_12540.

Subsystem: sucrose degradation VII (sucrose 3-dehydrogenase)